Thiamine metabolism in Cupriavidus gilardii
Subsystem of 82541.19 (emmamglass/ProbioticsAndWomensHealth), a genome-scale metabolic model of Cupriavidus gilardii. It holds 8 reactions and 8 genes.
The model file names no subsystems; reactions are grouped by the subsystem or pathway that their identifiers have in BiGG, VMH, KEGG or MetaCyc, so a group may be only a fragment of its pathway.
Identifiers like cgd:CR3_1963 are KEGG genes, often of other species, which seem to stand in for this genome's matching genes.

1. 1-Deoxy-D-Xylulose-5-Phosphate Synthase, EC 2.2.1.7
   Pyruvate + H+ + Glyceraldehyde3-phosphate -> 1-deoxy-D-xylulose5-phosphate + CO2  (cytosol)
   Genes: cgd:CR3_1963

2. glycine oxidase, EC 1.4.3.19
   Glycine -> Iminoglycine + 2 H+  (cytosol)
   Genes: cgd:CR3_0143

3. Hydroxymethylpyrimidine Kinase (Phosphorylating), EC 2.7.1.49
   Toxopyrimidine + ATP <-> ADP + H+ + 4-Amino-5-phosphomethyl-2-methylpyrimidine  (cytosol)
   Genes: cgd:CR3_0155

4. Hydroxymethylpyrimidine Phosphokinase, EC 2.7.4.7
   4-Amino-5-phosphomethyl-2-methylpyrimidine + ATP <-> ADP + 4-Amino-2-methyl-5-diphosphomethylpyrimidine  (cytosol)
   Genes: cgd:CR3_0155

5. Tmp-Ppase, EC 2.5.1.3
   4-Methyl-5--2-phosphoethyl-thiazole + 4-Amino-2-methyl-5-diphosphomethylpyrimidine + H+ <-> PPi + Thiamine phosphate  (cytosol)
   Genes: cgd:CR3_0146

6. Rxnqt-4191.D, EC 3.1.3.-, 3.1.3.100, 3.1.3.2
   Thiamine phosphate + H2O -> Thiamin + Phosphate + H+  (cytosol)
   Genes: psuu:Psuf_007680 or bba:Bd3653 or cgd:CR3_1938

7. Thiamin Diphosphate Phosphohydrolase, EC 3.6.1.15
   H2O + TPP <-> Phosphate + H+ + Thiamine phosphate  (cytosol)
   Genes: psuu:Psuf_007680 or cgd:CR3_1938

8. ATP:thiamin-phosphate phosphotransferase, EC 2.7.4.16
   ATP + Thiamine phosphate -> ADP + TPP  (cytosol)
   Genes: cgd:CR3_2339

Genes: cgd:CR3_1963, psuu:Psuf_007680, bba:Bd3653, cgd:CR3_1938, cgd:CR3_0146, cgd:CR3_0143, cgd:CR3_2339, cgd:CR3_0155